1217648.3 (emmamglass/ProbioticsAndWomensHealth): One carbon pool by folate
Organism: Acinetobacter beijerinckii CIP 110307
15 reactions and 13 genes.
The model file names no subsystems; reactions are grouped by the subsystem or pathway that their identifiers have in BiGG, VMH, KEGG or MetaCyc, so a group may be only a fragment of its pathway.
The model names genes by KEGG entries, such as lne:FZC33_26180. These are probably homologs, not this organism's own genes.

1. RXN-6321, EC 2.1.2.10
   5-Formyltetrahydrofolate + H+ → 5-10-Methenyltetrahydrofolate + H2O  (cytosol)
   Genes: lne:FZC33_26180

2. N2-Formyl-N1-(5-phospho-D-ribosyl)glycinamide formyltransferase, EC 2.1.2.2
   2 H+ + Tetrahydrofolate + N-Formyl-GAR ⇌ GAR + H2O + 5-10-Methenyltetrahydrofolate  (cytosol)
   Genes: ads:FPL17_08385 or ads:FPL17_07085

3. Methenyltetrahydrofolate Cyclohydrolase, EC 3.5.4.9
   H+ + 10-Formyltetrahydrofolate ⇌ H2O + 5-10-Methenyltetrahydrofolate  (cytosol)
   Genes: ajn:BVL33_13250

4. Methylenetetrahydrofolate Dehydrogenase (Nadp+), EC 1.5.1.5
   NADPH + 5-10-Methenyltetrahydrofolate ⇌ NADP + 5-10-Methylenetetrahydrofolate  (cytosol)
   Genes: ajn:BVL33_13250

5. 5-Methyltetrahydrofolate:Nad+ Oxidoreductase, EC 1.5.1.20
   NADH + H+ + 5-10-Methylenetetrahydrofolate ⇌ NAD + 5-Methyltetrahydrofolate  (cytosol)
   Genes: bbar:RHAL1_02630 or ads:FPL17_08035

6. 5,10-methylenetetrahydrofolate reductase (FADH)-(NADP), EC 1.5.1.20
   NADPH + H+ + 5-10-Methylenetetrahydrofolate ⇌ NADP + 5-Methyltetrahydrofolate  (cytosol)
   Genes: bbar:RHAL1_02630 or ads:FPL17_08035

7. 5-Formyltetrahydrofolate Cyclo-Ligase, EC 6.3.3.2
   ATP + 5-Formyltetrahydrofolate → ADP + Phosphate + 5-10-Methenyltetrahydrofolate  (cytosol)
   Genes: ahl:AHTJS_10850

8. 10-Formyltetrahydrofolate:L-methionyl-tRNA N-formyltransferase, EC 2.1.2.9
   L-Methionyl-tRNA + 10-Formyltetrahydrofolate ⇌ N-Formylmethionyl-tRNA + H+ + Tetrahydrofolate  (cytosol)
   Genes: ads:FPL17_14525 or eat:EAT1b_2867 or tmr:Tmar_0918

9. 5,6,7,8-Tetrahydrofolate:Nadp+ Oxidoreductase, EC 1.5.1.3
   Folate + 2 NADPH + 2 H+ ⇌ 2 NADP + Tetrahydrofolate  (cytosol)
   Genes: this:HZT40_08735 or ajn:BVL33_15090

10. 5,6,7,8-tetrahydrofolate:NADP+ oxidoreductase, EC 1.5.1.3
   NADP + Tetrahydrofolate ⇌ NADPH + H+ + Dihydrofolate  (cytosol)
   Genes: this:HZT40_08735 or ajn:BVL33_15090

11. Dihydrofolate:NAD+ oxidoreductase, EC 1.5.1.3
   NAD + Dihydrofolate ⇌ NADH + H+ + Folate  (cytosol)
   Genes: this:HZT40_08735 or ajn:BVL33_15090

12. 5,6,7,8-Tetrahydrofolate:NAD+ oxidoreductase, EC 1.5.1.3
   2 NAD + Tetrahydrofolate ⇌ 2 NADH + 2 H+ + Folate  (cytosol)
   Genes: this:HZT40_08735 or ajn:BVL33_15090

13. Dihydrofolate:NADP+ oxidoreductase, EC 1.5.1.3
   NADP + Dihydrofolate ⇌ NADPH + H+ + Folate  (cytosol)
   Genes: this:HZT40_08735 or ajn:BVL33_15090

14. 5,6,7,8-Tetrahydrofolate:NAD+ oxidoreductase, EC 1.5.1.3
   NADH + H+ + Dihydrofolate ⇌ NAD + Tetrahydrofolate  (cytosol)
   Genes: this:HZT40_08735 or ajn:BVL33_15090

15. Formate--Tetrahydrofolate Ligase, EC 6.3.4.3
   ATP + Formate + Tetrahydrofolate ⇌ ADP + Phosphate + 10-Formyltetrahydrofolate  (cytosol)
   Genes: asac:ATHSA_0965

Genes: lne:FZC33_26180, ads:FPL17_14525, eat:EAT1b_2867, tmr:Tmar_0918, this:HZT40_08735, ajn:BVL33_15090, ahl:AHTJS_10850, ads:FPL17_08385, ads:FPL17_07085, bbar:RHAL1_02630, ads:FPL17_08035, ajn:BVL33_13250, asac:ATHSA_0965